EMBL GEMs Campylobacter hyointestinalis subsp hyointestinalis LMG 9260, a genome-scale metabolic model of Campylobacter hyointestinalis subsp hyointestinalis LMG 9260: subsystems with one or two reactions
The model file names no subsystems; reactions are grouped by the subsystem or pathway that their identifiers have in BiGG, VMH, KEGG or MetaCyc, so a group may be only a fragment of its pathway.

PHAs Metabolism
- (R)-3-Hydroxytetradecanoyl-[acyl-carrier protein] + CoA <=> Acyl carrier protein + (R)-3-hydroxytetradecanoyl-coa in the cytosol. 3 Hydroxyacyl ACPCoA Transacylase, no gene assigned.
- 3-Oxotetradecanoyl-CoA + H+ + NADPH <=> NADP+ + (R)-3-hydroxytetradecanoyl-coa in the cytosol. 3R  3 Hydroxyacyl CoANADP oxidoreductase (EC 1.1.1.36), no gene assigned.

Tyrosine metabolism
- 5-Carboxymethyl-2-hydroxymuconate => 5-Carboxy-2-oxohept-3-enedioate in the cytosol. 5 carboxymethyl 2 hydroxymuconate delta isomerase (EC 5.3.3.10), no gene assigned.
- 2-Hydroxyhepta-2-4-dienedioate <=> 2-Oxohept-3-ene-1,7-dioate in the cytosol. 2-hydroxyhepta-2,4-diene-1,7-dioate isomerase, encoded by WP_059425312.1.

Nucleotides
- DAMP + DATP <=> 2 DADP in the cytosol. Adenylate kinase (d form), no gene assigned.
- ATP + H+ + Sulfate => Adenosine 5'-phosphosulfate + Diphosphate in the cytosol. Sulfate adenylyltransferase (EC 2.7.7.4), encoded by WP_034963681.1.

Thiamine metabolism
- 5-amino-1-(5-phospho-D-ribosyl)imidazole + 2 H+ => 4-Amino-5-hydroxymethyl-2-methylpyrimidine + Glycolaldehyde + Phosphate in the cytosol. 4 amino 5 hydroxymethyl 2 methylpyrimidine synthetase, encoded by WP_059426155.1.

IMP Biosynthesis
- 5-amino-1-(5-phospho-D-ribosyl)imidazole + CO2 <=> 5-amino-1-(5-phospho-D-ribosyl)imidazole-4-carboxylate + H+ in the cytosol. Phosphoribosylaminoimidazole carboxylase (EC 4.1.1.21), encoded by WP_034960918.1.

Stickland Reaction
- 2-Oxoglutarate + D-Alanine <=> D-Glutamate + Pyruvate in the cytosol. D-alanine transaminase (EC 2.6.1.21), encoded by WP_064019659.1.

Ubiquinone Biosynthesis
- 2-Demethylmenaquinone 8 + S-Adenosyl-L-methionine + H+ => S-Adenosyl-L-homocysteine + Menaquinol 8 in the cytosol. S-adenosylmethione:2-demthylmenaquinone methyltransferase (menaquinone 8), no gene assigned.

ATP-driven transport
- ATP [cytosol] + H2O [cytosol] + L-Arginine [extracellular space] => ADP [cytosol] + L-Arginine [cytosol] + H+ [cytosol] + Phosphate [cytosol]. L-arginine transport via ABC system (EC 3.6.3.21), encoded by WP_034963864.1 and WP_064019806.1 and WP_064019808.1.
- ATP [cytosol] + H2O [cytosol] + L-Threonine [extracellular space] => ADP [cytosol] + H+ [cytosol] + Phosphate [cytosol] + L-Threonine [cytosol]. L-threonine transport via ABC system, encoded by WP_034963667.1 and WP_034963669.1 and WP_034963671.1 and WP_034963674.1 and WP_064019847.1.

ROS Detoxification
- 2 H+ + Hydrogen peroxide + 2 Ferrocytochrome c-553 => 2 H2O + 2 Ferricytochrome c-553 in the cytosol. CCP (EC 1.11.1.5), encoded by WP_034961943.1.

Glycerolipid Synthesis
- H2O + CDP-Diacylglycerol Hp specific => CMP + 2 H+ + Phosphatidic acid Hp specific in the cytosol. CDAPPA HP (EC 3.6.1.26), no gene assigned.
- CTP + H+ + Phosphatidic acid Hp specific <=> Diphosphate + CDP-Diacylglycerol Hp specific in the cytosol. DASYN HP (EC 2.7.7.41), encoded by WP_034962558.1.

Nucleotide Metabolism
- ATP + Ammonium + UTP => ADP + CTP + 2 H+ + Phosphate in the cytosol. CTP synthase  NH3 (EC 6.3.4.2), encoded by WP_064019923.1.

Pyrimidine metabolism
- CTP + H+ + H2O => Ammonium + UTP in the cytosol. DCTP deaminase (EC 3.5.4.13), encoded by WP_034961869.1.
- H+ + IDP + Phosphoenolpyruvate => ITP + Pyruvate in the cytosol. Pyruvate kinase(5) (EC 2.7.1.40), encoded by WP_034960888.1.

UTP/CTP de novo Synthesis
- (S)-Dihydroorotate + Menaquinone 6 <=> Orotate + Menaquinol 6 in the cytosol. DHORD3 (EC 1.3.3.1), encoded by WP_034962789.1.

Fatty Acid Degradation
- ATP + CoA + Tetradecanoate (n-C14:0) => AMP + Diphosphate + Tetradecanoyl-CoA (n-C14:0CoA) in the cytosol. Fatty acid  CoA ligase  tetradecanoate, encoded by WP_034961816.1.

Wood Ljungadhl Pathway
- CO2 + H+ + Ferredoxin (reduced form 4:2) => Formate + Ferredoxin (oxidized form 4:2) in the cytosol. Formate Dehydrogenase(Ferredoxin dependent), encoded by WP_082864101.1.

Putative Transporters
- D-Glucarate [extracellular space] + H+ [extracellular space] <=> D-Glucarate [cytosol] + H+ [cytosol]. D-glucarate transport via proton symport, reversible, no gene assigned.

Glyoxylate and dicarboxylate metabolism
- Glycolate + O2 => Glyoxylate + Hydrogen peroxide in the cytosol. Glycolate oxidase (EC 1.1.3.15), encoded by WP_034961399.1.
- Glyoxylate + H2O + NAD+ => 2 H+ + NADH + Oxalate in the cytosol. Glyoxylate oxidase, no gene assigned.

Methylglyoxal Metabolism
- H2O + (R)-S-Lactoylglutathione => Reduced glutathione + H+ + D-Lactate in the cytosol. Hydroxyacylglutathione hydrolase (EC 3.1.2.6), encoded by WP_034962721.1.
- Dihydroxyacetone phosphate => Methylglyoxal + Phosphate in the cytosol. Methylglyoxal synthase (EC 4.2.3.3), spontaneous (no gene).

Calvin cycle/Pentose phosphate pathway
- (R)-S-Lactoylglutathione <=> Reduced glutathione + Methylglyoxal in the cytosol. Glyoxalase I; Ni-dependent (EC 4.4.1.5), no gene assigned.

Nitrite metabolism
- 2 H+ + NADH + Hydroxylamine => H2O + NAD+ + Ammonium in the cytosol. Hydroxylamine reductase (EC 1.7.99.1), encoded by WP_034963788.1.
- Nitrate + Reduced thioredoxin => H2O + Nitrite + Oxidized thioredoxin in the cytosol. NTRARz, encoded by WP_034962541.1.

Butanoate metabolism
- CO2 + H2O <=> H+ + Bicarbonate in the cytosol. HCO3 equilibration reaction (EC 4.2.1.1), encoded by WP_064019913.1 (can also be spontaneous).

Polyprenyl Metabolism
- 2-C-methyl-D-erythritol 2,4-cyclodiphosphate + H+ => 1-hydroxy-2-methyl-2-(E)-butenyl 4-diphosphate + H2O in the cytosol. 2C-methyl-D-erythritol 2,4 cyclodiphosphate dehydratase, encoded by WP_034961322.1.

Nicotinate and nicotinamide metabolism
- H+ + Nicotinate + 5-Phospho-alpha-D-ribose 1-diphosphate => Nicotinate D-ribonucleotide + Diphosphate in the cytosol. NAPRTase (EC 2.4.2.11), encoded by WP_034961329.1.

NAD Metabolism
- H+ + Nicotinamide + 5-Phospho-alpha-D-ribose 1-diphosphate => NMN + Diphosphate in the cytosol. NMN synthetase (EC 2.4.2.12), encoded by WP_034963037.1.

Biomass and maintenance functions
- ATP + H2O => ADP + H+ + Phosphate in the cytosol. Nucleoside-triphosphatase (ATP) (EC 3.6.4.9), encoded by WP_034963332.1 or WP_059425222.1.
- ATP + H2O => ADP + H+ + Phosphate in the cytosol. ATP maintenance requirement (EC 3.6.1.15, 3.6.1.3, 3.6.1.5), spontaneous (no gene).

Nitrate Reduction Pathway
- 5 H+ + Nitrite + 2 Ferredoxin (reduced form 4:2) => H2O + 2 Ferredoxin (oxidized form 4:2) + Hydroxylamine in the cytosol. Nitrite Reductase (hydroxylamine forming), no gene assigned.

Sulfur metabolism
- H2O + 3'-Phosphoadenylyl sulfate => 2 H+ + Adenosine 3',5'-bisphosphate + Sulfate in the cytosol. PAPSSH (EC 3.6.2.2), no gene assigned.

Glycolysis
- CoA + FMN + H+ + Pyruvate => Acetyl-CoA + CO2 + Reduced FMN in the cytosol. PDH2, no gene assigned.

Respiration
- ATP + Diphosphate => ADP + Inorganic triphosphate in the cytosol. Polyphosphate kinase, encoded by WP_034962707.1 or WP_064019746.1.
- ATP + Phosphate => ADP + Diphosphate in the cytosol. Polyphosphate kinase, encoded by WP_034962707.1.

Redox Metabolism
- Hydrogen peroxide + Methanol => Formaldehyde + 2 H2O in the cytosol. Peroxidase (multiple substrates) (EC 1.11.1.7), no gene assigned.

Nucleotides and nucleic acids
- ATP + N2-Formyl-N1-(5-phospho-D-ribosyl)glycinamide + L-Glutamine + H2O => ADP + 2-(Formamido)-N1-(5-phospho-D-ribosyl)acetamidine + L-Glutamate + 2 H+ + Phosphate in the cytosol. Phosphoribosylformylglycinamidine synthase (EC 6.3.5.3), encoded by WP_034961120.1 and WP_034961122.1 and WP_034963487.1.

Glycogen and sucrose metabolism
- D-Fructose 6-phosphate + UDPglucose => H+ + Sucrose 6-phosphate + UDP in the cytosol. Sucrose phosphate synthase (EC 2.4.1.14), encoded by WP_034962294.1.

Oxidoreduction of electron transfer metabolites
- H+ + NADPH + Succinyl-CoA <=> CoA + NADP+ + Succinic semialdehyde in the cytosol. Succinyl-coA reductase (NADPH) (EC 1.2.1.76), encoded by WP_034963790.1.

FUM transport
- Succinate [cytosol] + Fumarate [extracellular space] <=> Fumarate [cytosol] + Succinate [extracellular space]. Succinate:fumarate antiporter, encoded by WP_034961830.1 or WP_034963181.1.

Glycine, serine, alanine, and threonine metabolism
- L-Allo-threonine => Acetaldehyde + Glycine in the cytosol. L-allo-Threonine Aldolase (EC 4.1.2.5), no gene assigned.

Nucleotide interconversion
- DUMP + Reduced FMN + 5,10-Methylenetetrahydrofolate => DTMP + FMN + 5,6,7,8-Tetrahydrofolate in the cytosol. TMDSf (EC 2.1.1.45), encoded by WP_064019937.1.